One subsystem of AGORA2 Escherichia coli E2348 69, a genome-scale metabolic model of Escherichia coli E2348 69, version 2.01: 204 reactions and 75 genes (part 2 of 2).

reaction | equation | compartment | EC | gene rule | PMID
isotetradecanoyl-glycerol-3-phosphate O-acyltransferase | Glycerol 3-phosphate + H+ + fa1coa,Iso-C14:0 CoA Isotetradecanoyl-CoA -> 1-isotetradecanoyl-sn-glycerol 3-phosphate (12-methyl-tridecanoyl, iso-C14) + CoA | cytosol | 2.3.1.15 | (L890_RS08130 or WP_001272796.1) or (L890_RS02875 and L890_RS00155) | -
isotetradecanoyl-1-acylglycerol-3-phosphate O-acyltransferase | 1-isotetradecanoyl-sn-glycerol 3-phosphate (12-methyl-tridecanoyl, iso-C14) + fa1coa,Iso-C14:0 CoA Isotetradecanoyl-CoA -> CoA + H+ + 1,2-diisotetradecanoyl-sn-glycerol 3-phosphate (12-methyl-tridecanoyl, iso-C14) | cytosol | 2.3.1.51 | L890_RS00375 or WP_000965712.1 | -
isotetradecanoyl-phosphatidate cytidylyltransferase | CTP + H+ + 1,2-diisotetradecanoyl-sn-glycerol 3-phosphate (12-methyl-tridecanoyl, iso-C14) -> CDP-1,2-diisotetradecanoylglycerol (12-methyl-tridecanoyl, iso-C14) + Diphosphate | cytosol | 2.7.7.41 | L890_RS07330 or WP_000922442.1 | -
isotetradecanoyl-CDPdiacylglycerolsn-glycerol-3-phosphate 3-phosphatidyltransferase | CDP-1,2-diisotetradecanoylglycerol (12-methyl-tridecanoyl, iso-C14) + Glycerol 3-phosphate -> CMP + H+ + Phosphatidylglycerophosphate (12-methyltridecanoyl, iso-C14) | cytosol | 2.7.8.5 | WP_001160187.1 or L890_RS06400 | -
isotetradecanoyl-Phosphatidylglycerophosphate phosphohydrolase | H2O + Phosphatidylglycerophosphate (12-methyltridecanoyl, iso-C14) -> Phosphatidylglycerol (12-methyltridecanoyl, iso-C14) + phosphate | cytosol | 3.1.3.27 | (L890_RS11205 or WP_000154049.1) or (WP_001256548.1 or L890_RS17020) | -
isotetradecanoyl-CDPdiacylglycerol-serine O-phosphatidyltransferase | CDP-1,2-diisotetradecanoylglycerol (12-methyl-tridecanoyl, iso-C14) + L-serine -> CMP + H+ + Phosphatidylserine (12-methyl-tridecanoyl, iso-C14) | cytosol | 2.7.8.8 | L890_RS02420 | -
isotetradecanoyl-phosphatidylserine decarboxylase | H+ + Phosphatidylserine (12-methyl-tridecanoyl, iso-C14) -> CO2 + Phosphatidylethanolamine (12-methyl-tridecanoyl, iso-C14) | cytosol | 4.1.1.65 | L890_RS15760 | -
isopentadecanoyl-glycerol-3-phosphate O-acyltransferase | Glycerol 3-phosphate + H+ + fa3coa,Iso-C15:0 CoA Isopentadecanoyl-CoA -> 1-isopentadecanoyl-sn-glycerol 3-phosphate (13-methyl-tetradecanoyl, iso-C15) + CoA | cytosol | 2.3.1.15 | (L890_RS08130 or WP_001272796.1) or (L890_RS02875 and L890_RS00155) | -
isopentadecanoyl-1-acylglycerol-3-phosphate O-acyltransferase | 1-isopentadecanoyl-sn-glycerol 3-phosphate (13-methyl-tetradecanoyl, iso-C15) + fa3coa,Iso-C15:0 CoA Isopentadecanoyl-CoA -> CoA + H+ + 1,2-diisopentadecanoyl-sn-glycerol 3-phosphate (13-methyl-tetradecanoyl, iso-C15) | cytosol | 2.3.1.51 | L890_RS00375 or WP_000965712.1 | -
isopentadecanoyl-phosphatidate cytidylyltransferase | CTP + H+ + 1,2-diisopentadecanoyl-sn-glycerol 3-phosphate (13-methyl-tetradecanoyl, iso-C15) -> CDP-1,2-diisopentadecanoylglycerol (13-methyl-tetradecanoyl, iso-C15) + Diphosphate | cytosol | 2.7.7.41 | L890_RS07330 or WP_000922442.1 | -
isopentadecanoyl-CDPdiacylglycerolsn-glycerol-3-phosphate 3-phosphatidyltransferase | CDP-1,2-diisopentadecanoylglycerol (13-methyl-tetradecanoyl, iso-C15) + Glycerol 3-phosphate -> CMP + H+ + Phosphatidylglycerophosphate (13-methyltetradecanoyl, iso-C15) | cytosol | 2.7.8.5 | WP_001160187.1 or L890_RS06400 | -
isopentadecanoyl-Phosphatidylglycerophosphate phosphohydrolase | H2O + Phosphatidylglycerophosphate (13-methyltetradecanoyl, iso-C15) -> Phosphatidylglycerol (13-methyltetradecanoyl, iso-C15) + phosphate | cytosol | 3.1.3.27 | (L890_RS11205 or WP_000154049.1) or (L890_RS17020 or WP_001256548.1) | -
isopentadecanoyl-CDPdiacylglycerol-serine O-phosphatidyltransferase | CDP-1,2-diisopentadecanoylglycerol (13-methyl-tetradecanoyl, iso-C15) + L-serine -> CMP + H+ + Phosphatidylserine (13-methyl-tetradecanoyl, iso-C15) | cytosol | 2.7.8.8 | L890_RS02420 | -
isopentadecanoyl-phosphatidylserine decarboxylase | H+ + Phosphatidylserine (13-methyl-tetradecanoyl, iso-C15) -> CO2 + Phosphatidylethanolamine (13-methyl-tetradecanoyl, iso-C15) | cytosol | 4.1.1.65 | L890_RS15760 | -
isohexadecanoyl-glycerol-3-phosphate O-acyltransferase | Glycerol 3-phosphate + H+ + fa6coa,Iso-C16:0 CoA Isohexadecanoyl-CoA -> 1-isohexadecanoyl-sn-glycerol 3-phosphate (14-methyl-pentadecanoyl, iso-C16) + CoA | cytosol | 2.3.1.15 | (WP_001272796.1 or L890_RS08130) or (L890_RS00155 and L890_RS02875) | -
isohexadecanoyl-1-acylglycerol-3-phosphate O-acyltransferase | 1-isohexadecanoyl-sn-glycerol 3-phosphate (14-methyl-pentadecanoyl, iso-C16) + fa6coa,Iso-C16:0 CoA Isohexadecanoyl-CoA -> CoA + H+ + 1,2-diisohexadecanoyl-sn-glycerol 3-phosphate (14-methyl-pentadecanoyl, iso-C16) | cytosol | 2.3.1.51 | WP_000965712.1 or L890_RS00375 | -
isohexadecanoyl-phosphatidate cytidylyltransferase | CTP + H+ + 1,2-diisohexadecanoyl-sn-glycerol 3-phosphate (14-methyl-pentadecanoyl, iso-C16) -> CDP-1,2-diisohexadecanoylglycerol (14-methyl-pentadecanoyl, iso-C16) + Diphosphate | cytosol | 2.7.7.41 | WP_000922442.1 or L890_RS07330 | -
isohexadecanoyl-CDPdiacylglycerolsn-glycerol-3-phosphate 3-phosphatidyltransferase | CDP-1,2-diisohexadecanoylglycerol (14-methyl-pentadecanoyl, iso-C16) + Glycerol 3-phosphate -> CMP + H+ + Phosphatidylglycerophosphate (14-methylpentadecanoyl, iso-C16) | cytosol | 2.7.8.5 | WP_001160187.1 or L890_RS06400 | -
isohexadecanoyl-Phosphatidylglycerophosphate phosphohydrolase | H2O + Phosphatidylglycerophosphate (14-methylpentadecanoyl, iso-C16) -> Phosphatidylglycerol (14-methylpentadecanoyl, iso-C16) + phosphate | cytosol | 3.1.3.27 | (L890_RS11205 or WP_000154049.1) or (WP_001256548.1 or L890_RS17020) | -
isohexadecanoyl-CDPdiacylglycerol-serine O-phosphatidyltransferase | CDP-1,2-diisohexadecanoylglycerol (14-methyl-pentadecanoyl, iso-C16) + L-serine -> CMP + H+ + Phosphatidylserine (14-methyl-pentadecanoyl, iso-C16) | cytosol | 2.7.8.8 | L890_RS02420 | -
isohexadecanoyl-phosphatidylserine decarboxylase | H+ + Phosphatidylserine (14-methyl-pentadecanoyl, iso-C16) -> CO2 + Phosphatidylethanolamine (14-methyl-pentadecanoyl, iso-C16) | cytosol | 4.1.1.65 | L890_RS15760 | -
isoheptadecanoyl-glycerol-3-phosphate O-acyltransferase | Glycerol 3-phosphate + fa11coa, Iso-C17:0 CoA Isoheptadecanoyl-CoA -> 1-isoheptadecanoyl-sn-glycerol 3-phosphate (15-methyl-hexadecanoyl, iso-C17) + CoA | cytosol | 2.3.1.15 | (L890_RS08130 or WP_001272796.1) or (L890_RS02875 and L890_RS00155) | -
isoheptadecanoyl-1-acylglycerol-3-phosphate O-acyltransferase | 1-isoheptadecanoyl-sn-glycerol 3-phosphate (15-methyl-hexadecanoyl, iso-C17) + fa11coa, Iso-C17:0 CoA Isoheptadecanoyl-CoA -> CoA + 1,2-diisoheptadecanoyl-sn-glycerol 3-phosphate (15-methyl-hexadecanoyl, iso-C17) | cytosol | 2.3.1.51 | WP_000965712.1 or L890_RS00375 | -
isoheptadecanoyl-phosphatidate cytidylyltransferase | CTP + H+ + 1,2-diisoheptadecanoyl-sn-glycerol 3-phosphate (15-methyl-hexadecanoyl, iso-C17) -> CDP-1,2-diisoheptadecanoylglycerol (15-methyl-hexadecanoyl, iso-C17) + Diphosphate | cytosol | 2.7.7.41 | WP_000922442.1 or L890_RS07330 | -
isoheptadecanoyl-CDPdiacylglycerolsn-glycerol-3-phosphate 3-phosphatidyltransferase | CDP-1,2-diisoheptadecanoylglycerol (15-methyl-hexadecanoyl, iso-C17) + Glycerol 3-phosphate -> CMP + H+ + Phosphatidylglycerophosphate (15-methyl-hexadecanoyl, iso-C17) | cytosol | 2.7.8.5 | L890_RS06400 or WP_001160187.1 | -
isoheptadecanoyl-Phosphatidylglycerophosphate phosphohydrolase | H2O + Phosphatidylglycerophosphate (15-methyl-hexadecanoyl, iso-C17) -> Phosphatidylglycerol (15-methyl-hexadecanoyl, iso-C17) + phosphate | cytosol | 3.1.3.27 | (L890_RS11205 or WP_000154049.1) or (L890_RS17020 or WP_001256548.1) | -
isoheptadecanoyl-CDPdiacylglycerol-serine O-phosphatidyltransferase | CDP-1,2-diisoheptadecanoylglycerol (15-methyl-hexadecanoyl, iso-C17) + L-serine -> CMP + H+ + Phosphatidylserine (15-methyl-hexadecanoyl, iso-C17) | cytosol | 2.7.8.8 | L890_RS02420 | -
isoheptadecanoyl-phosphatidylserine decarboxylase | H+ + Phosphatidylserine (15-methyl-hexadecanoyl, iso-C17) -> CO2 + Phosphatidylethanolamine (15-methyl-hexadecanoyl, iso-C17) | cytosol | 4.1.1.65 | L890_RS15760 | -
Glycerol-3-Phosphate Dehydrogenase (NAD) | Glycerol 3-phosphate + NAD+ <-> Dihydroxyacetone phosphate + H+ + NADH | cytosol | 1.1.1.94 | L890_RS10500 or L890_RS10500 | -
Alkaline Phosphatase | Dihydroxyacetone phosphate + H2O -> glycerone + phosphate | cytosol | 3.1.3.1 | (WP_000814404.1 or L890_RS11380) or WP_000114251.1 | -
Acyl-CoA:glycerone-phosphate O-acyltransferase | Acyl coenzyme A + Dihydroxyacetone phosphate <-> 1-acylglycerone 3-phosphate(2-) + CoA + H+ | cytosol | - | WP_001122785.1 or L890_RS17980 | -
glycerol-3-phosphate dehydrogenase (NADP) | Glycerol 3-phosphate + NADP+ -> Dihydroxyacetone phosphate + H+ + NADPH | cytosol | 1.1.1.94 | L890_RS10500 or L890_RS10500 | -
glycerol-3-phosphate dehydrogenase (ubiquinone-8) | Glycerol 3-phosphate + Ubiquinone-8 -> Dihydroxyacetone phosphate + Ubiquinol-8 | cytosol | 1.1.99.5 | WP_000448158.1 | -
glycerol-3-phosphate dehydrogenase (menaquinone-8) | Glycerol 3-phosphate + Menaquinone 8 -> Dihydroxyacetone phosphate + Menaquinol 8 | cytosol | 1.1.99.5 | L890_RS19355 or ((WP_001209937.1 or L890_RS20835) and L890_RS20840) | -
glycerol-3-phosphate dehydrogenase (demethylmenaquinone-8) | 2-Demethylmenaquinone 8 + Glycerol 3-phosphate -> 2-Demethylmenaquinol 8 + Dihydroxyacetone phosphate | cytosol | 1.1.99.5 | L890_RS19355 or ((WP_001209937.1 or L890_RS20835) and L890_RS20840) | -
glycerol 3 phosphate dehydrogenase FAD irreversible | FAD + Glycerol 3-phosphate -> Dihydroxyacetone phosphate + FADH2 | cytosol | - | (WP_001209937.1 or L890_RS20835) or L890_RS19355 or L890_RS20840 or WP_000448158.1 | -
Phosphatidylserine syntase (n-C14:0) | CDP-1,2-ditetradecanoylglycerol + L-serine -> CMP + H+ + phosphatidylserine (ditetradecanoyl, n-C14:0) | cytosol | 2.7.8.8 | L890_RS02420 | -
Phosphatidylserine decarboxylase (n-C14:0) | H+ + phosphatidylserine (ditetradecanoyl, n-C14:0) -> CO2 + phosphatidylethanolamine (ditetradecanoyl, n-C14:0) | cytosol | 4.1.1.65 | L890_RS15760 | -
N-Acyl-L-amino-acid amidohydrolase | N-Acyl-L-amino acid + H2O <-> R total + H+ + L-2-Amino acid | cytosol | - | WP_001277801.1 | -
6-carboxyhexanoate-CoA ligase | ATP + CoA + Pimelate -> AMP + Pimeloyl-CoA + Diphosphate | cytosol | 6.2.1.14 | - | -
diacylglycerol kinase (n-C12:0) | 1,2-Diacyl-sn-glycerol (didodecanoyl, n-C12:0) + ATP -> ADP + H+ + 1,2-didodecanoyl-sn-glycerol 3-phosphate | cytosol | 2.7.1.107 | WP_000002899.1 or L890_RS08135 | -
diacylglycerol kinase (n-C14:0) | 1,2-Diacyl-sn-glycerol (ditetradecanoyl, n-C14:0) + ATP -> ADP + H+ + 1,2-ditetradecanoyl-sn-glycerol 3-phosphate | cytosol | 2.7.1.107 | WP_000002899.1 or L890_RS08135 | -
diacylglycerol kinase (n-C14:1) | 1,2-Diacyl-sn-glycerol (ditetradec-7-enoyl, n-C14:1) + ATP -> ADP + H+ + 1,2-ditetradec-7-enoyl-sn-glycerol 3-phosphate | cytosol | 2.7.1.107 | WP_000002899.1 or L890_RS08135 | -
diacylglycerol kinase (n-C16:0) | 1,2-Diacyl-sn-glycerol (dihexadecanoyl, n-C16:0) + ATP -> ADP + H+ + 1,2-dihexadecanoyl-sn-glycerol 3-phosphate | cytosol | 2.7.1.107 | WP_000002899.1 or L890_RS08135 | -
diacylglycerol kinase (n-C16:1) | 1,2-Diacyl-sn-glycerol (dihexadec-9-enoyl, n-C16:1) + ATP -> ADP + H+ + 1,2-dihexadec-9-enoyl-sn-glycerol 3-phosphate | cytosol | 2.7.1.107 | WP_000002899.1 or L890_RS08135 | -
diacylglycerol kinase (n-C18:0) | 1,2-Diacyl-sn-glycerol (dioctadecanoyl, n-C18:0) + ATP -> ADP + H+ + 1,2-dioctadecanoyl-sn-glycerol 3-phosphate | cytosol | 2.7.1.107 | WP_000002899.1 or L890_RS08135 | -
diacylglycerol kinase (n-C18:1) | 1,2-Diacyl-sn-glycerol (dioctadec-11-enoyl, n-C18:1) + ATP -> ADP + H+ + 1,2-dioctadec-11-enoyl-sn-glycerol 3-phosphate | cytosol | 2.7.1.107 | L890_RS08135 or WP_000002899.1 | -
Ethanolamine-Phosphate Cytidylyltransferase | (2-Aminoethyl)phosphonate + CTP + H+ -> CMP-2-aminoethylphosphonate + Diphosphate | cytosol | 2.7.7.14 | L890_RS23810 | -
Glycerophosphodiester Phosphodiesterase (Glycerophosphocholine) | sn-Glycero-3-phosphocholine + H2O -> Choline + Glycerol 3-phosphate + H+ | cytosol | 3.1.4.2, 3.1.4.46 | (WP_000073560.1 or WP_000779093.1 or L890_RS19255) or L890_RS20850 | -
Choline dehydrogenase (NADP) | Choline + NADP+ <-> betaine aldehyde + H+ + NADPH | cytosol | - | WP_000737364.1 or L890_RS11550 or L890_RS24775 or L890_RS15460 or WP_012579046.1 or WP_012578983.1 or L890_RS10590 or WP_000234753.1 or L890_RS23980 or WP_001058802.1 or L890_RS03850 or L890_RS12325 or WP_000645206.1 | -
Phosphatidylcholine:Sterol O-Acyltransferase | cholesterol + Phosphatidylcholine -> lysophosphatidylcholine + cholesterol ester | cytosol | 2.3.1.43 | WP_000524955.1 or L890_RS09050 or WP_000118801.1 | -
Lysolecithin 2,3-acylmutase | 2-Acyl-Sn-Glycero-3-Phosphocholine <-> lysophosphatidylcholine | cytosol | - | L890_RS17480 or WP_000071137.1 | -
anteisoheptadecanoyl-Diacylglycerol kinase | 1,2-Dianteisoheptadecanoyl-sn-glycerol + ATP -> ADP + H+ + 1,2-dianteisoheptadecanoyl-sn-glycerol 3-phosphate (14-methyl-hexadecanoyl, anteiso-C17) | cytosol | 2.7.1.107 | L890_RS08135 or WP_000002899.1 | -
anteisopentadecanoyl-Diacylglycerol kinase | 1,2-Dianteisopentadecanoyl-sn-glycerol + ATP -> ADP + H+ + 1,2-dianteisopentadecanoyl-sn-glycerol 3-phosphate (12-methyl-tetradecanoyl, anteiso-C15) | cytosol | 2.7.1.107 | L890_RS08135 or WP_000002899.1 | -
isoheptadecanoyl-Diacylglycerol kinase | 1,2-Diisoheptadecanoyl-sn-glycerol + ATP -> ADP + H+ + 1,2-diisoheptadecanoyl-sn-glycerol 3-phosphate (15-methyl-hexadecanoyl, iso-C17) | cytosol | 2.7.1.107 | L890_RS08135 or WP_000002899.1 | -
isohexadecanoyl-Diacylglycerol kinase | 1,2-Diisohexadecanoyl-sn-glycerol + ATP -> ADP + H+ + 1,2-diisohexadecanoyl-sn-glycerol 3-phosphate (14-methyl-pentadecanoyl, iso-C16) | cytosol | 2.7.1.107 | WP_000002899.1 or L890_RS08135 | -
isopentadecanoyl-Diacylglycerol kinase | 1,2-Diisopentadecanoyl-sn-glycerol + ATP -> ADP + H+ + 1,2-diisopentadecanoyl-sn-glycerol 3-phosphate (13-methyl-tetradecanoyl, iso-C15) | cytosol | 2.7.1.107 | WP_000002899.1 or L890_RS08135 | -
isotetradecanoyl-Diacylglycerol kinase | 1,2-Diisotetradecanoyl-sn-glycerol + ATP -> ADP + H+ + 1,2-diisotetradecanoyl-sn-glycerol 3-phosphate (12-methyl-tridecanoyl, iso-C14) | cytosol | 2.7.1.107 | WP_000002899.1 or L890_RS08135 | -
Lysophospholipase L1 (2-acylglycerophosphoethanolamine, n-C12:0) | 1-Acyl-sn-glycero-3-phosphoethanolamine (n-C12:0) + H2O -> laurate + sn-Glycero-3-phosphoethanolamine + H+ | cytosol | 3.1.1.5 | WP_000487669.1 or L890_RS05990 | -
Glycerophosphodiester phosphodiesterase (Glycerophosphoethanolamine) | sn-Glycero-3-phosphoethanolamine + H2O -> Ethanolamine + Glycerol 3-phosphate + H+ | cytosol | 3.1.4.46 | (WP_000073560.1 or WP_000779093.1 or L890_RS19255) or L890_RS20850 | -
Lysophospholipase L1 (2-acylglycerophosphoethanolamine, n-C14:0) | 1-Acyl-sn-glycero-3-phosphoethanolamine (n-C14:0) + H2O -> sn-Glycero-3-phosphoethanolamine + H+ + tetradecanoate (n-C14:0) | cytosol | 3.1.1.5 | WP_000487669.1 or L890_RS05990 | -
Lysophospholipase L1 (2-acylglycerophosphoethanolamine, n-C14:1) | 1-Acyl-sn-glycero-3-phosphoethanolamine (n-C14:1) + H2O -> sn-Glycero-3-phosphoethanolamine + H+ + tetradecenoate (n-C14:1) | cytosol | 3.1.1.5 | WP_000487669.1 or L890_RS05990 | -
Lysophospholipase L1 (2-acylglycerophosphoethanolamine, n-C16:0) | 1-Acyl-sn-glycero-3-phosphoethanolamine (n-C16:0) + H2O -> sn-Glycero-3-phosphoethanolamine + H+ + Hexadecanoate (n-C16:0) | cytosol | 3.1.1.5 | L890_RS05990 or WP_000487669.1 | -
Lysophospholipase L1 (2-acylglycerophosphoethanolamine, n-C16:1) | 1-Acyl-sn-glycero-3-phosphoethanolamine (n-C16:1) + H2O -> sn-Glycero-3-phosphoethanolamine + H+ + Hexadecenoate (n-C16:1) | cytosol | 3.1.1.5 | WP_000487669.1 or L890_RS05990 | -
Lysophospholipase L1 (2-acylglycerophosphoethanolamine, n-C18:0) | 1-Acyl-sn-glycero-3-phosphoethanolamine (n-C18:0) + H2O -> sn-Glycero-3-phosphoethanolamine + H+ + octadecanoate (n-C18:0) | cytosol | 3.1.1.5 | WP_000487669.1 or L890_RS05990 | -
Lysophospholipase L1 (2-acylglycerophosphoethanolamine, n-C18:1) | 1-Acyl-sn-glycero-3-phosphoethanolamine (n-C18:1) + H2O -> sn-Glycero-3-phosphoethanolamine + H+ + octadecenoate (n-C18:1) | cytosol | 3.1.1.5 | L890_RS05990 or WP_000487669.1 | -
Lysophospholipase L1 (2-acylglycerophosphoglycerol, n-C12:0) | 1-Acyl-sn-glycero-3-phosphoglycerol (n-C12:0) + H2O -> laurate + Glycerophosphoglycerol + H+ | cytosol | 3.1.1.5 | WP_000487669.1 or L890_RS05990 | -
Glycerophosphodiester phosphodiesterase (Glycerophosphoglycerol) | Glycerophosphoglycerol + H2O -> Glycerol 3-phosphate + Glycerol + H+ | cytosol | 3.1.4.46 | (WP_000779093.1 or WP_000073560.1 or L890_RS19255) or L890_RS20850 | -
Lysophospholipase L1 (2-acylglycerophosphoglycerol, n-C14:0) | 1-Acyl-sn-glycero-3-phosphoglycerol (n-C14:0) + H2O -> Glycerophosphoglycerol + H+ + tetradecanoate (n-C14:0) | cytosol | 3.1.1.5 | L890_RS05990 or WP_000487669.1 | -
Lysophospholipase L1 (2-acylglycerophosphoglycerol, n-C14:1) | 1-Acyl-sn-glycero-3-phosphoglycerol (n-C14:1) + H2O -> Glycerophosphoglycerol + H+ + tetradecenoate (n-C14:1) | cytosol | 3.1.1.5 | L890_RS05990 or WP_000487669.1 | -
Lysophospholipase L1 (2-acylglycerophosphoglycerol, n-C16:0) | 1-Acyl-sn-glycero-3-phosphoglycerol (n-C16:0) + H2O -> Glycerophosphoglycerol + H+ + Hexadecanoate (n-C16:0) | cytosol | 3.1.1.5 | L890_RS05990 or WP_000487669.1 | -
Lysophospholipase L1 (2-acylglycerophosphoglycerol, n-C16:1) | 1-Acyl-sn-glycero-3-phosphoglycerol (n-C16:1) + H2O -> Glycerophosphoglycerol + H+ + Hexadecenoate (n-C16:1) | cytosol | 3.1.1.5 | WP_000487669.1 or L890_RS05990 | -
Lysophospholipase L1 (2-acylglycerophosphoglycerol, n-C18:0) | 1-Acyl-sn-glycero-3-phosphoglycerol (n-C18:0) + H2O -> Glycerophosphoglycerol + H+ + octadecanoate (n-C18:0) | cytosol | 3.1.1.5 | WP_000487669.1 or L890_RS05990 | -
Lysophospholipase L1 (2-acylglycerophosphoglycerol, n-C18:1) | 1-Acyl-sn-glycero-3-phosphoglycerol (n-C18:1) + H2O -> Glycerophosphoglycerol + H+ + octadecenoate (n-C18:1) | cytosol | 3.1.1.5 | L890_RS05990 or WP_000487669.1 | -
Lysophospholipase L2 (2-acylglycerophosphotidate, n-C12:0) | 2-dodecanoyl-sn-glycerol 3-phosphate + H2O -> laurate + Glycerol 3-phosphate + 2 H+ | cytosol | 3.1.1.5 | L890_RS05990 or WP_000487669.1 | -
Lysophospholipase L2 (2-acylglycerophosphotidate, n-C14:0) | 2-tetradecanoyl-sn-glycerol 3-phosphate + H2O -> Glycerol 3-phosphate + 2 H+ + tetradecanoate (n-C14:0) | cytosol | 3.1.1.5 | WP_000487669.1 or L890_RS05990 | -
Lysophospholipase L2 (2-acylglycerophosphotidate, n-C14:1) | 2-tetradec-7-enoyl-sn-glycerol 3-phosphate + H2O -> Glycerol 3-phosphate + 2 H+ + tetradecenoate (n-C14:1) | cytosol | 3.1.1.5 | WP_000487669.1 or L890_RS05990 | -
Lysophospholipase L2 (2-acylglycerophosphotidate, n-C16:0) | 2-hexadecanoyl-sn-glycerol 3-phosphate + H2O -> Glycerol 3-phosphate + 2 H+ + Hexadecanoate (n-C16:0) | cytosol | 3.1.1.5 | L890_RS05990 or WP_000487669.1 | -
Lysophospholipase L2 (2-acylglycerophosphotidate, n-C16:1) | 2-hexadec-9-enoyl-sn-glycerol 3-phosphate + H2O -> Glycerol 3-phosphate + 2 H+ + Hexadecenoate (n-C16:1) | cytosol | 3.1.1.5 | L890_RS05990 or WP_000487669.1 | -
Lysophospholipase L2 (2-acylglycerophosphotidate, n-C18:0) | 2-octadecanoyl-sn-glycerol 3-phosphate + H2O -> Glycerol 3-phosphate + 2 H+ + octadecanoate (n-C18:0) | cytosol | 3.1.1.5 | L890_RS05990 or WP_000487669.1 | -
Lysophospholipase L2 (2-acylglycerophosphotidate, n-C18:1) | 2-octadec-11-enoyl-sn-glycerol 3-phosphate + H2O -> Glycerol 3-phosphate + 2 H+ + octadecenoate (n-C18:1) | cytosol | 3.1.1.5 | L890_RS05990 or WP_000487669.1 | -
Lysophospholipase L2 (2-acylglycerophosphoethanolamine, n-C12:0) | 2-Acyl-sn-glycero-3-phosphoethanolamine (n-C12:0) + H2O -> laurate + sn-Glycero-3-phosphoethanolamine + H+ | cytosol | 3.1.1.5 | WP_000487669.1 or L890_RS05990 | -
Lysophospholipase L2 (2-acylglycerophosphoethanolamine, n-C14:0) | 2-Acyl-sn-glycero-3-phosphoethanolamine (n-C14:0) + H2O -> sn-Glycero-3-phosphoethanolamine + H+ + tetradecanoate (n-C14:0) | cytosol | 3.1.1.5 | L890_RS05990 or WP_000487669.1 | -
Lysophospholipase L2 (2-acylglycerophosphoethanolamine, n-C14:1) | 2-Acyl-sn-glycero-3-phosphoethanolamine (n-C14:1) + H2O -> sn-Glycero-3-phosphoethanolamine + H+ + tetradecenoate (n-C14:1) | cytosol | 3.1.1.5 | L890_RS05990 or WP_000487669.1 | -
Lysophospholipase L2 (2-acylglycerophosphoethanolamine, n-C16:0) | 2-Acyl-sn-glycero-3-phosphoethanolamine (n-C16:0) + H2O -> sn-Glycero-3-phosphoethanolamine + H+ + Hexadecanoate (n-C16:0) | cytosol | 3.1.1.5 | L890_RS05990 or WP_000487669.1 | -
Lysophospholipase L2 (2-acylglycerophosphoethanolamine, n-C16:1) | 2-Acyl-sn-glycero-3-phosphoethanolamine (n-C16:1) + H2O -> sn-Glycero-3-phosphoethanolamine + H+ + Hexadecenoate (n-C16:1) | cytosol | 3.1.1.5 | L890_RS05990 or WP_000487669.1 | -
Lysophospholipase L2 (2-acylglycerophosphoethanolamine, n-C18:0) | 2-Acyl-sn-glycero-3-phosphoethanolamine (n-C18:0) + H2O -> sn-Glycero-3-phosphoethanolamine + H+ + octadecanoate (n-C18:0) | cytosol | 3.1.1.5 | WP_000487669.1 or L890_RS05990 | -
Lysophospholipase L2 (2-acylglycerophosphoethanolamine, n-C18:1) | 2-Acyl-sn-glycero-3-phosphoethanolamine (n-C18:1) + H2O -> sn-Glycero-3-phosphoethanolamine + H+ + octadecenoate (n-C18:1) | cytosol | 3.1.1.5 | WP_000487669.1 or L890_RS05990 | -
Lysophospholipase L2 (2-acylglycerophosphoglycerol, n-C12:0) | 2-Acyl-sn-glycero-3-phosphoglycerol (n-C12:0) + H2O -> laurate + Glycerophosphoglycerol + H+ | cytosol | 3.1.1.5 | WP_000487669.1 or L890_RS05990 | -
Lysophospholipase L2 (2-acylglycerophosphoglycerol, n-C14:0) | 2-Acyl-sn-glycero-3-phosphoglycerol (n-C14:0) + H2O -> Glycerophosphoglycerol + H+ + tetradecanoate (n-C14:0) | cytosol | 3.1.1.5 | L890_RS05990 or WP_000487669.1 | -
Lysophospholipase L2 (2-acylglycerophosphoglycerol, n-C14:1) | 2-Acyl-sn-glycero-3-phosphoglycerol (n-C14:1) + H2O -> Glycerophosphoglycerol + H+ + tetradecenoate (n-C14:1) | cytosol | 3.1.1.5 | L890_RS05990 or WP_000487669.1 | -
Lysophospholipase L2 (2-acylglycerophosphoglycerol, n-C16:0) | 2-Acyl-sn-glycero-3-phosphoglycerol (n-C16:0) + H2O -> Glycerophosphoglycerol + H+ + Hexadecanoate (n-C16:0) | cytosol | 3.1.1.5 | WP_000487669.1 or L890_RS05990 | -
Lysophospholipase L2 (2-acylglycerophosphoglycerol, n-C16:1) | 2-Acyl-sn-glycero-3-phosphoglycerol (n-C16:1) + H2O -> Glycerophosphoglycerol + H+ + Hexadecenoate (n-C16:1) | cytosol | 3.1.1.5 | WP_000487669.1 or L890_RS05990 | -
Lysophospholipase L2 (2-acylglycerophosphoglycerol, n-C18:0) | 2-Acyl-sn-glycero-3-phosphoglycerol (n-C18:0) + H2O -> Glycerophosphoglycerol + H+ + octadecanoate (n-C18:0) | cytosol | 3.1.1.5 | L890_RS05990 or WP_000487669.1 | -
Lysophospholipase L2 (2-acylglycerophosphoglycerol, n-C18:1) | 2-Acyl-sn-glycero-3-phosphoglycerol (n-C18:1) + H2O -> Glycerophosphoglycerol + H+ + octadecenoate (n-C18:1) | cytosol | 3.1.1.5 | WP_000487669.1 or L890_RS05990 | -
Serine-phosphoethanolamine ethanolaminephosphohydrolase | H2O + Serine phosphoethanolamine <-> O-phosphonatoethanaminium(1-) + H+ + L-serine | cytosol | - | L890_RS00290 | -
Phosphoethanolamine Cytidyltransferase | CTP + O-phosphonatoethanaminium(1-) + H+ -> CDP-ethanolamine(1-) + Diphosphate | cytosol | 2.7.7.14 | L890_RS23810 | -
Alkyl Acylglycerol Phosphoethanolamine Transferase | 1-alkyl 2-acylglycerol + CDP-ethanolamine(1-) + H+ -> 1-alkyl 2-acylglycerol 3-phosphoethanolamine + CMP + H2O | cytosol | - | WP_000964131.1 or L890_RS07780 | -
S-Adenosyl-L-Methionine:Ethanolamine-Phosphate N-Methyltransferase | S-Adenosyl-L-methionine + O-phosphonatoethanaminium(1-) <-> N-methylethanolaminium phosphate(1-) + S-Adenosyl-L-homocysteine + H+ | cytosol | 2.1.1.103 | WP_000139091.1 | -
CTP:N-methylethanolamine-phosphate cytidylyltransferase | N-methylethanolaminium phosphate(1-) + CTP + H+ <-> CDP-N-methylethanolamine + Diphosphate | cytosol | - | WP_000246147.1 or L890_RS01455 | -

Subsystem: Glycerophospholipid metabolism